# Cardiolipin Biosynthesis CL(20:3(11Z,14Z,17Z)/18:2(9Z,12Z)/16:0/20:3(11Z,14Z,17Z)) (SMP0703725)

Organism: Rattus norvegicus
Category: Metabolite Pathway / Metabolic
Propagated by homology from SMP024268

## Description
Cardiolipin (CL) is an important component of the inner mitochondrial membrane where it constitutes about 20% of the total lipid composition. It is essential for the optimal function of numerous enzymes that are involved in mitochondrial energy metabolism (Wikipedia). Cardiolipin biosynthesis occurs mainly in the mitochondria, but there also exists an alternative synthesis route for CDP-diacylglycerol that takes place in the endoplasmic reticulum. This second route may supplement this pathway. All membrane-localized enzymes are coloured dark green in the image. First, dihydroxyacetone phosphate (or glycerone phosphate) from glycolysis is used by the cytosolic enzyme glycerol-3-phosphate dehydrogenase [NAD(+)] to synthesize sn-glycerol 3-phosphate. Second, the mitochondrial outer membrane enzyme glycerol-3-phosphate acyltransferase esterifies an acyl-group to the sn-1 position of sn-glycerol 3-phosphate to form 1-acyl-sn-glycerol 3-phosphate (lysophosphatidic acid or LPA). Third, the enzyme 1-acyl-sn-glycerol-3-phosphate acyltransferase converts LPA into phosphatidic acid (PA or 1,2-diacyl-sn-glycerol 3-phosphate) by esterifying an acyl-group to the sn-2 position of the glycerol backbone. PA is then transferred to the inner mitochondrial membrane to continue cardiolipin synthesis. Fourth, magnesium-dependent phosphatidate cytidylyltransferase catalyzes the conversion of PA into CDP-diacylglycerol. Fifth, CDP-diacylglycerol--glycerol-3-phosphate 3-phosphatidyltransferase synthesizes phosphatidylglycerophosphate (PGP). Sixth, phosphatidylglycerophosphatase and protein-tyrosine phosphatase dephosphorylates PGP to form phosphatidylglycerol (PG). Last, cardiolipin synthase catalyzes the synthesis of cardiolipin by transferring a phosphatidyl group from a second CDP-diacylglycerol to PG. It requires a divalent metal cation cofactor.

## References
PMID 15057822, PMID 22673903, PMID 15489334, PMID 15632090